Model Exported from COBRA Toolbox (emilpaulitz/PCM): MetaCyc:L-tyrosine biosynthesis II
Organism: an organism or community that the file does not name
3 reactions and 3 genes.

1. L-arogenate:NADP+ oxidoreductase (R00733), EC 1.3.1.78
   NADP+ + Arogenate => NADPH + CO2, carbon dioxide + L-Tyrosine  (chloroplast)
   Genes: LOC120080457

2. Chorismate pyruvatemutase (R01715), EC 5.4.99.5
   Chorismate <=> Prephenate  (chloroplast)
   Genes: LOC120079362 or LOC120091225

3. L-arogenate:2-oxoglutarate aminotransferase (R07276), EC 2.6.1.79
   alpha-Ketoglutarate, 2-Oxoglutarate + Arogenate <=> Glutamate + Prephenate  (chloroplast)

Genes: LOC120080457, LOC120079362, LOC120091225